1408438.3 (emmamglass/ProbioticsAndWomensHealth): Xylene degradation
Organism: Hutsoniella sourekii ATCC 700629
6 reactions and 3 genes.
The model file names no subsystems; reactions are grouped by the subsystem or pathway that their identifiers have in BiGG, VMH, KEGG or MetaCyc, so a group may be only a fragment of its pathway.
Gene identifiers with a prefix, such as abae:CL176_09120, appear to be sequence matches in KEGG and can belong to other species.

reaction | equation | compartment | EC | gene rule | PMID
4-Methylcatechol:oxygen 2,3-oxidoreductase(decyclizing) | 4-Methylcatechol + O2 → 2-Hydroxy-5-methyl-cis,cis-muconic semialdehyde + H+ | cytosol | 1.13.11.2 | abae:CL176_09120 | -
3-Methylcatechol:oxygen 2,3-oxidoreductase(decyclizing) | 3-Methylcatechol + O2 → 2-Hydroxy-6-oxo-hept-2,4-dienoate + H+ | cytosol | 1.13.11.2 | abae:CL176_09120 | -
4-Methylbenzyl alcohol:NAD+ oxidoreductase | 4-Tolylcarbinol + NAD ⇌ p-Tolualdehyde + NADH + H+ | cytosol | 1.1.1.90 | play:DNR44_004900 | -
rxn03650 | 2-Methylbenzyl alcohol + NAD ⇌ o-Tolualdehyde + NADH + H+ | cytosol | 1.1.1.90 | play:DNR44_004900 | -
Benzyl alcohol dehydrogenase | 3-methylbenzylalcohol + NAD ⇌ m-Tolualdehyde + NADH + H+ | cytosol | 1.1.1.90 | play:DNR44_004900 | -
2-Hydroxy-5-Methyl-Cis,Cis-Muconate 2-Oxo-5-Methyl-Cis-Muconate Isomerase | 2-Hydroxy-5-methyl-cis,cis-muconate ⇌ 2-Oxo-5-methyl-cis-muconate | cytosol | 5.3.2.- | adc:FOC79_03945 | -